28037.232 (emmamglass/PATHGENN): One carbon pool by folate
Organism: Streptococcus mitis
14 reactions and 13 genes.
The model file names no subsystems; reactions are grouped by the subsystem or pathway that their identifiers have in BiGG, VMH, KEGG or MetaCyc, so a group may be only a fragment of its pathway.
The model names genes by KEGG entries, such as rum:CK1_06990. These are probably homologs, not this organism's own genes.

reaction | equation | compartment | EC | gene rule | PMID
5-Formyltetrahydrofolate Cyclo-Ligase | 5-Formyltetrahydrofolate + ATP => 5-10-Methenyltetrahydrofolate + ADP + Phosphate | cytosol | 6.3.3.2 | rum:CK1_06990 or snv:SPNINV200_19060 or lcn:C270_04450 | -
N2-Formyl-N1-(5-phospho-D-ribosyl)glycinamide formyltransferase | Tetrahydrofolate + N-Formyl-GAR + 2 H+ <=> GAR + H2O + 5-10-Methenyltetrahydrofolate | cytosol | 2.1.2.2 | sgo:SGO_0038 | -
Methenyltetrahydrofolate Cyclohydrolase | H+ + 10-Formyltetrahydrofolate <=> H2O + 5-10-Methenyltetrahydrofolate | cytosol | 3.5.4.9 | spr:spr0729 | -
Methylenetetrahydrofolate Dehydrogenase (Nadp+) | NADPH + 5-10-Methenyltetrahydrofolate <=> 5-10-Methylenetetrahydrofolate + NADP | cytosol | 1.5.1.5 | spr:spr0729 | -
5-Methyltetrahydrofolate:Nad+ Oxidoreductase | NADH + H+ + 5-10-Methylenetetrahydrofolate <=> NAD + 5-Methyltetrahydrofolate | cytosol | 1.5.1.20 | smb:smi_1599 | -
5,10-methylenetetrahydrofolate reductase (FADH)-(NADP) | NADPH + H+ + 5-10-Methylenetetrahydrofolate <=> NADP + 5-Methyltetrahydrofolate | cytosol | 1.5.1.20 | smb:smi_1599 | -
10-Formyltetrahydrofolate:L-methionyl-tRNA N-formyltransferase | L-Methionyl-tRNA + 10-Formyltetrahydrofolate <=> N-Formylmethionyl-tRNA + H+ + Tetrahydrofolate | cytosol | 2.1.2.9 | eat:EAT1b_2867 or tmr:Tmar_0918 or std:SPPN_09250 | -
5,6,7,8-Tetrahydrofolate:Nadp+ Oxidoreductase | Folate + 2 NADPH + 2 H+ <=> 2 NADP + Tetrahydrofolate | cytosol | 1.5.1.3 | sjj:SPJ_1477 or thr:TRQ7_05505 | -
5,6,7,8-tetrahydrofolate:NADP+ oxidoreductase | NADP + Tetrahydrofolate <=> NADPH + H+ + Dihydrofolate | cytosol | 1.5.1.3 | sjj:SPJ_1477 or thr:TRQ7_05505 | -
Dihydrofolate:NAD+ oxidoreductase | NAD + Dihydrofolate <=> NADH + H+ + Folate | cytosol | 1.5.1.3 | sjj:SPJ_1477 or thr:TRQ7_05505 | -
5,6,7,8-Tetrahydrofolate:NAD+ oxidoreductase | 2 NAD + Tetrahydrofolate <=> 2 NADH + 2 H+ + Folate | cytosol | 1.5.1.3 | sjj:SPJ_1477 or thr:TRQ7_05505 | -
Dihydrofolate:NADP+ oxidoreductase | NADP + Dihydrofolate <=> NADPH + H+ + Folate | cytosol | 1.5.1.3 | sjj:SPJ_1477 or thr:TRQ7_05505 | -
5,6,7,8-Tetrahydrofolate:NAD+ oxidoreductase | NADH + H+ + Dihydrofolate <=> NAD + Tetrahydrofolate | cytosol | 1.5.1.3 | sjj:SPJ_1477 or thr:TRQ7_05505 | -
Formate--Tetrahydrofolate Ligase | ATP + Formate + Tetrahydrofolate <=> ADP + Phosphate + 10-Formyltetrahydrofolate | cytosol | 6.3.4.3 | asac:ATHSA_0965 or snt:SPT_0999 | -